UMP biosynthesis I in Lachnobacterium bovis NK4B19
Subsystem of Lachnobacterium_bovis_NK4B19_[LacbovNK4B19_FD]-draft (thh32/MiMiC2), a genome-scale metabolic model of Lachnobacterium bovis NK4B19. It holds 4 reactions and 4 genes.

1. L-Glutamine amidohydrolase, EC 6.3.5.5, 2.7.2.9
   H2O + L-Glutamine → L-Glutamate + NH3  (cytosol)
   Genes: scaffold00001_50306_49704 and scaffold00006_29102_25986 and scaffold00006_30172_29120

2. hydrogen-carbonate:L-glutamine amido-ligase (ADP-forming, carbamate-phosphorylating), EC 6.3.5.5, 2.7.2.9
   H2O + 2 ATP + L-Glutamine + H2CO3 → Phosphate + 2 H+ + 2 ADP + L-Glutamate + Carbamoylphosphate  (cytosol)
   Genes: scaffold00006_29102_25986 and scaffold00006_30172_29120

3. Carbamoyl-phosphate:L-aspartate carbamoyltransferase, EC 2.1.3.2
   L-Aspartate + Carbamoylphosphate ⇌ Phosphate + H+ + N-Carbamoyl-L-aspartate  (cytosol)
   Genes: scaffold00026_16397_15486

4. rxn07456, EC 6.3.5.5, 2.7.2.9
   2 ATP + NH3 + H2CO3 → Phosphate + 2 H+ + 2 ADP + Carbamoylphosphate  (cytosol)
   Genes: scaffold00006_29102_25986 and scaffold00006_30172_29120

Genes: scaffold00001_50306_49704, scaffold00006_29102_25986, scaffold00006_30172_29120, scaffold00026_16397_15486